Zeatin biosynthesis in Mycobacterium tuberculosis CTRI-2
Subsystem of Path2Models BMID000000142585, a genome-scale metabolic model of Mycobacterium tuberculosis CTRI-2. It holds 1 reaction and 1 gene.
The model assigns no subsystems; reactions are grouped by the KEGG pathway of their KEGG reaction, so a group may be only a fragment of its pathway. Arrows are two-way because the pipeline did not curate directions.

1. delta2-isopentenyl-diphosphate:tRNA isopentenyltransferase (MNXR59223_i), EC 2.5.1.75, 2.5.1.8
   Dimethylallyl diphosphate + polynucleotide <-> diphosphate(3-) + tRNA containing 6-isopentenyladenosine  (intracellular)
   Genes: MTCTRI2_2779
   KEGG R01122